One subsystem of E. coli iJR904 (bioasp/meneco-pp), a genome-scale metabolic model of an organism or community that the file does not name: 9 reactions.
The model file names no subsystems; reactions are grouped by the subsystem or pathway that their identifiers have in BiGG, VMH, KEGG or MetaCyc, so a group may be only a fragment of its pathway.

reaction | equation | compartment | EC | gene rule | PMID
D-serine dehydrogenase | NADP+ + ser-D <=> H+ + NADPH + 2-Aminomalonate semialdehyde | cytosol | - | - | -
L-serine dehydrogenase | NADP+ + ser-L <=> H+ + NADPH + 2-Aminomalonate semialdehyde | cytosol | 1.1.1.276 | - | -
N-methyltryptophan oxidase | N-Methyltryptophan + H2O + O2 => trp-L + Hydrogen peroxide + Formaldehyde | cytosol | 1.5.3.2 | - | -
Phosphoglycerate dehydrogenase | 3-Phospho-D-glycerate + NAD+ => H+ + 3-Phosphohydroxypyruvate + NADH | cytosol | 1.1.1.95 | - | -
Phosphoserine phosphatase (L-serine) | H2O + pser-L => ser-L + Phosphate | cytosol | 3.1.3.3 | - | -
L-serine deaminase | ser-L => Pyruvate + Ammonium | cytosol | 4.3.1.15, 4.3.1.17, 4.3.1.19 | - | -
Phospho-L-serine phosphatase (periplasmic) | H2O + pser-L => Phosphate + ser-L | periplasm | 3.1.3.3 | - | -
Sarcosine oxidase | H2O + O2 + Sarcosine C3H7NO2 => Hydrogen peroxide + Formaldehyde + Glycine | cytosol | 1.5.3.1 | - | -
D-serine deaminase | ser-D => Pyruvate + Ammonium | cytosol | 4.3.1.18 | - | -

Subsystem: Glycine and Serine Metabolism